Pyrimidine catabolism in an organism or community that the file does not name
Subsystem of SRR9220450.asm1 (Gibbons-Lab/2021_microbiome_course_data), a genome-scale metabolic model of an organism or community that the file does not name. It holds 5 reactions and 3 genes.
The model file names no subsystems; reactions are grouped by the subsystem or pathway that their identifiers have in BiGG, VMH, KEGG or MetaCyc, so a group may be only a fragment of its pathway.

1. Dihydropyrimidinase (5,6-dihydrouracil), EC 3.5.2.2
   5,6-dihydrouracil + H2O → N-Carbamoyl-beta-alanine + H+  (cytosol)
   Genes: k141_118_282

2. B-ureidopropionase, EC 3.5.1.6
   N-Carbamoyl-beta-alanine + H2O + 2 H+ → Beta-Alanine + CO2 + Ammonium  (cytosol)

3. Dihydropyrimidinase (dihydrothymine), EC 3.5.2.2
   5,6-Dihydrothymine + H2O → 3-Ureidoisobutyrate + H+  (cytosol)
   Genes: k141_118_282

4. Dihydrouracil dehydrogenase (NADP), EC 1.3.1.2
   5,6-dihydrouracil + Nicotinamide adenine dinucleotide phosphate ⇌ H+ + Nicotinamide adenine dinucleotide phosphate - reduced + Uracil  (cytosol)
   Genes: k141_96_105 or (k141_110_55 and k141_96_105)

5. Dihydrothymin dehydrogenase (NADP), EC 1.3.1.2
   5,6-Dihydrothymine + Nicotinamide adenine dinucleotide phosphate ⇌ H+ + Nicotinamide adenine dinucleotide phosphate - reduced + Thymine  (cytosol)
   Genes: k141_96_105 or (k141_110_55 and k141_96_105)